One subsystem of GCF_020709335.1 (pascalaldo/bigg_models_data), a genome-scale metabolic model of an organism or community that the file does not name: 10 reactions and 7 genes.
The model file names no subsystems; reactions are grouped by the subsystem or pathway that their identifiers have in BiGG, VMH, KEGG or MetaCyc, so a group may be only a fragment of its pathway.

1. CELBt2
   Cellobiose [extracellular space] + H+ [extracellular space] → Cellobiose [cytosol] + H+ [cytosol]
   Genes: CLOINNGCF_020709335_03365

2. Chorismate transport inout via proton symport
   Chorismate [extracellular space] + H+ [extracellular space] → Chorismate [cytosol] + H+ [cytosol]

3. GALt2_3
   Beta D-Galactose [extracellular space] + H+ [extracellular space] → Beta D-Galactose [cytosol] + H+ [cytosol]
   Genes: CLOINNGCF_020709335_03365

4. GLCAt2
   Alpha D-glucose [extracellular space] + H+ [extracellular space] → Alpha D-glucose [cytosol] + H+ [cytosol]
   Genes: CLOINNGCF_020709335_03365

5. MALt3r
   H+ [extracellular space] + L-Malate [cytosol] → H+ [cytosol] + L-Malate [extracellular space]
   Genes: CLOINNGCF_020709335_01700 or CLOINNGCF_020709335_01765

6. NAt6
   H+ [extracellular space] + Sodium [extracellular space] → H+ [cytosol] + Sodium [cytosol]
   Genes: CLOINNGCF_020709335_01535

7. D sorbitol transport in via proton symport
   H+ [extracellular space] + D-Sorbitol [extracellular space] → H+ [cytosol] + D-Sorbitol [cytosol]
   Genes: CLOINNGCF_020709335_03365

8. XANt3
   Uracil [extracellular space] + Xanthine [extracellular space] → Uracil [cytosol] + Xanthine [cytosol]
   Genes: CLOINNGCF_020709335_02055

9. Major Facilitator(MFS) TCDB:2.A.18.6.3
   L-Aspartate [extracellular space] + Sodium [extracellular space] → L-Aspartate [cytosol] + Sodium [cytosol]
   Genes: CLOINNGCF_020709335_19205

10. Major Facilitator(MFS) TCDB:2.A.1.14.6
   Sodium [extracellular space] + Phosphate [extracellular space] → Sodium [cytosol] + Phosphate [cytosol]
   Genes: CLOINNGCF_020709335_18455

Genes: CLOINNGCF_020709335_03365, CLOINNGCF_020709335_01700, CLOINNGCF_020709335_01765, CLOINNGCF_020709335_01535, CLOINNGCF_020709335_02055, CLOINNGCF_020709335_19205, CLOINNGCF_020709335_18455

Subsystem: Secondary transporters